One subsystem of Path2Models BMID000000142316, a genome-scale metabolic model of Candidatus Methanomethylophilus alvus Mx1201: 2 reactions and 2 genes.
The model assigns no subsystems; reactions are grouped by the KEGG pathway of their KEGG reaction, so a group may be only a fragment of its pathway. Arrows are two-way because the pipeline did not curate directions.

- D-glycero-beta-D-manno-heptose 1,7-bisphosphate + H2O ⇌ D-glycero-beta-D-manno-heptose 1-phosphate + phosphate in the intracellular. D-glycero-beta-D-manno-heptose 1,7-bisphosphate 7-phosphohydrolase (EC 3.1.3.82), encoded by MMALV_RS00325 [MMALV_00720]. KEGG R05647.
- sedoheptulose 7-phosphate(2-) ⇌ D-glycero-beta-D-manno-heptose 7-phosphate in the intracellular. D-glycero-beta-D-manno-heptose-7-phosphate aldose-ketose-isomerase (EC 5.3.1.28), encoded by MMALV_RS00330 [MMALV_00730]. KEGG R05645.

Subsystem: Lipopolysaccharide biosynthesis